495.31 (emmamglass/PATHGENN): Purine metabolism
Organism: Neisseria elongata
70 reactions and 71 genes.
The model file names no subsystems; reactions are grouped by the subsystem or pathway that their identifiers have in BiGG, VMH, KEGG or MetaCyc, so a group may be only a fragment of its pathway.
Identifiers like brk:CWS35_01960 are KEGG genes, often of other species, which seem to stand in for this genome's matching genes.

- APS + PPi => Sulfate + ATP in the cytosol. Sulfate Adenylyltransferase (EC 2.7.7.4), encoded by brk:CWS35_01960 or rpt:Rpal_0824 or nel:NELON_09580 or met:M446_5479 or pmob:HG718_01310 or nsi:A6J88_11435 or taz:TREAZ_1731 or sen:SACE_1473 or sno:Snov_3279.
- ATP + APS <=> 3-phosphoadenylylsulfate + ADP + H+ in the cytosol. Adenylylsulfate Kinase (EC 2.7.1.25), encoded by brk:CWS35_01960 or rpt:Rpal_0824 or pmob:HG718_01310 or taz:TREAZ_1731 or sno:Snov_3279.
- 2',3'-Cyclic GMP + H2O <=> Gp + H+ in the cytosol. 2',3'-Cyclic GMP 3'-nucleotidohydrolase (EC 3.1.4.16), encoded by grc:GI584_21575 or pjd:Pjdr2_5940.
- H2O + Gp => Guanosine + Phosphate in the cytosol. 3'-nucleotidase (GMP) (EC 3.1.3.6), encoded by grc:GI584_21575 or pjd:Pjdr2_5940.
- H2O + GMP <=> Phosphate + Guanosine in the cytosol. 5'-AMP nucleotidase (EC 3.1.3.5), encoded by grc:GI584_21575 or bih:BIP78_1623 or nel:NELON_05610 or nel:NELON_09775 or hip:CGSHiEE_04680.
- 2',3'-Cyclic AMP + H2O <=> 3'-AMP + H+ in the cytosol. 2',3'-Cyclic AMP 3'-nucleotidohydrolase (EC 3.1.4.16), encoded by grc:GI584_21575 or pjd:Pjdr2_5940.
- H2O + 3'-AMP => Phosphate + Adenosine in the cytosol. 3'-Adenosine monophosphate phosphohydrolase (EC 3.1.3.6), encoded by grc:GI584_21575 or pjd:Pjdr2_5940.
- H2O + AMP => Adenosine + Phosphate in the cytosol. 5'-Nucleotidase (EC 3.1.3.5), encoded by grc:GI584_21575 or bih:BIP78_1623 or nel:NELON_05610 or nel:NELON_09775 or hip:CGSHiEE_04680.
- dAMP + H2O => Deoxyadenosine + Phosphate in the cytosol. 2'-Deoxyadenosine 5'-monophosphate phosphohydrolase (EC 3.1.3.5), encoded by grc:GI584_21575 or bih:BIP78_1623 or nel:NELON_05610 or nel:NELON_09775 or hip:CGSHiEE_04680.
- 5'-Phosphoribosyl-4-carboxy-5-aminoimidazole => 5-phosphoribosyl-5-carboxyaminoimidazole + H+ in the cytosol. 5-carboxyamino-1-(5-phospho-D-ribosyl)imidazole carboxymutase (EC 5.4.99.18), encoded by nel:NELON_08080.
- H2O + ATP => ADP + Phosphate + H+ in the cytosol. 3.6.4.9-RXN (EC 3.6.1.15, 3.6.1.3, 3.6.1.5), encoded by ssg:Selsp_1416 or nel:NELON_10435 or rub:GBA63_18945 or nsi:A6J88_09270 or gps:C427_1952 or dra:DR_2453.
- H2O + GTP => PPi + 2 H+ + GMP in the cytosol. GTP diphosphohydrolase (diphosphate-forming) (EC 3.6.1.19, 3.6.1.8), encoded by nel:NELON_08020 or gct:GC56T3_0826.
- GMP + ATP + H+ <=> GDP + ADP in the cytosol. Guanylate Kinase (EC 2.7.4.8), encoded by btg:BTB_502p06140 or nel:NELON_08905 or pje:CRM71_01200.
- ATP + APS => AppppA + Sulfate + H+ in the cytosol. APS:ATP adenylyltransferase (EC 2.7.7.53), encoded by pho:PH1001 or suli:C1J05_04215.
- H2O + AppppA <=> ATP + AMP + H+ in the cytosol. P1,P4-Bis(5'-Adenosyl)-Tetraphosphate Adenylohydrolase (EC 3.6.1.17, 3.6.1.61), encoded by ttn:TTX_1445.
- H2O + AppppA <=> 2 ADP in the cytosol. Bis(5'-Nucleosyl)-Tetraphosphatase (Symmetrical) (EC 3.6.1.41), encoded by pspg:AK823_06065 or nel:NELON_07715.
- ATP + ADP => Phosphate + H+ + AppppA in the cytosol. ADP:ATP adenylyltransferase (EC 2.7.7.53), encoded by pho:PH1001 or suli:C1J05_04215.
- ATP + H+ + dAMP <=> dADP + ADP in the cytosol. Atp:Damp Phosphotransferase (EC 2.7.4.11, 2.7.4.3), encoded by nsf:FAH66_02520.
- ADP + trdrd <=> H2O + dADP + trdox in the cytosol. 2'-Deoxyadenosine 5'-diphosphate:oxidized-thioredoxin (EC 1.17.4.1), encoded by nel:NELON_03950 or nel:NELON_03940.
- Phosphoenolpyruvate + H+ + dADP <=> dATP + Pyruvate in the cytosol. dATP:pyruvate 2-O-phosphotransferase (EC 2.7.1.40), encoded by nel:NELON_05250.
- GDP + Phosphoenolpyruvate + H+ <=> Pyruvate + GTP in the cytosol. GTP:pyruvate 2-O-phosphotransferase (EC 2.7.1.40), encoded by nel:NELON_05250.
- Phosphoenolpyruvate + H+ + dGDP <=> Pyruvate + dGTP in the cytosol. dATP:pyruvate O2-phosphotransferase (EC 2.7.1.40), encoded by nel:NELON_05250.
- dGTP + H2O => PPi + 2 H+ + dGMP in the cytosol. 2'-Deoxyguanosine 5'-triphosphate diphosphohydrolase (EC 3.6.1.-, 3.6.1.19), encoded by nel:NELON_08020 or gct:GC56T3_0826.
- dGMP + ATP + H+ <=> dGDP + ADP in the cytosol. Dgmp Phosphotransferase (EC 2.7.4.12, 2.7.4.8), encoded by btg:BTB_502p06140 or nel:NELON_08905 or pje:CRM71_01200.
- GDP + trdrd <=> H2O + dGDP + trdox in the cytosol. 2'-Deoxyguanosine 5'-diphosphate:oxidized-thioredoxin (EC 1.17.4.1), encoded by nel:NELON_03950 or nel:NELON_03940.
- ATP + dGDP <=> ADP + dGTP in the cytosol. Dgdp Phosphotransferase (EC 2.7.4.6), encoded by nel:NELON_04795.
- H2O + dGTP <=> Deoxyguanosine + H+ + Triphosphate in the cytosol. dGTP triphosphohydrolase (EC 3.1.5.1), encoded by nel:NELON_09440.
- ATP + Deoxyguanosine <=> ADP + H+ + dGMP in the cytosol. ATP:deoxyguanosine 5'-phosphotransferase (EC 2.7.1.113), encoded by nel:NELON_08420.
- H2O + dGMP => Deoxyguanosine + Phosphate in the cytosol. 2'-Deoxyguanosine 5'-monophosphate phosphohydrolase (EC 3.1.3.5), encoded by grc:GI584_21575 or bih:BIP78_1623 or nel:NELON_05610 or nel:NELON_09775 or hip:CGSHiEE_04680.
- ATP + dADP <=> ADP + dATP in the cytosol. Dadp Phosphotransferase (EC 2.7.4.6), encoded by nel:NELON_04795.
- ATP + AMP + H+ <=> 2 ADP in the cytosol. Adenylokinase (EC 2.7.4.3), encoded by nsf:FAH66_02520.
- ADPribose + H2O => AMP + 2 H+ + ribose-5-phosphate in the cytosol. Adp-Ribose Pyrophosphatase (EC 3.6.1.-, 3.6.1.13, 3.6.1.21), encoded by nel:NELON_08880.
- XppppX + H2O => H+ + XMP + XTP in the cytosol. P1,P4-Bis(5'-nucleosyl)-tetraphosphate nucleotidohydrolase (EC 3.6.1.17), encoded by ttn:TTX_1445.
- IMP + H2O + NAD <=> XMP + NADH + H+ in the cytosol. IMP dehydrogenase (EC 1.1.1.205), encoded by nel:NELON_10445 or ebv:F0358_08260.
- H2O + XMP => Xanthosine + Phosphate in the cytosol. Xanthosine 5'-Phosphate Phosphohydrolase (EC 3.1.3.5), encoded by grc:GI584_21575 or bih:BIP78_1623 or nel:NELON_05610 or nel:NELON_09775 or hip:CGSHiEE_04680.
- ATP + NH3 + XMP => PPi + AMP + 3 H+ + GMP in the cytosol. Gmp Synthetase (EC 6.3.4.1, 6.3.5.2), encoded by nel:NELON_06630.
- H2O + ATP + L-Glutamine + XMP => PPi + AMP + L-Glutamate + 3 H+ + GMP in the cytosol. GMP synthase (EC 6.3.5.2), encoded by nel:NELON_06630.
- XTP + H2O => PPi + 2 H+ + XMP in the cytosol. XTP pyrophosphohydrolase (EC 3.6.1.-, 3.6.1.19, 3.6.1.66), encoded by nel:NELON_08020 or gct:GC56T3_0826.
- GppppG + H2O => GTP + H+ + GMP in the cytosol. Bis(5'-Nucleosyl)-Tetraphosphatase (Asymmetrical) (EC 3.6.1.17), encoded by ttn:TTX_1445.
- ATP => cAMP + PPi + H+ in the cytosol. Adenylate Cyclase, Nucleus (EC 4.6.1.1), encoded by nel:NELON_11520 or arp:NIES39_E02730 or lbo:LBWT_16550 or metu:GNH96_15220 or pser:ABRG53_0221.
- H2O + cAMP => AMP + H+ in the cytosol. Adenosine 3',5'-Phosphate 5'-Nucleotidohydrolase, Nucleus (EC 3.1.4.17, 3.1.4.53), encoded by sami:SAMIE_1025460.
- GTP => cGMP + PPi + H+ in the cytosol. Guanylate Cyclase, Nucleus (EC 4.6.1.1, 4.6.1.2), encoded by nel:NELON_11520 or arp:NIES39_E02730 or lbo:LBWT_16550 or metu:GNH96_15220 or pser:ABRG53_0221.
- ATP + GTP <=> AMP + 2 H+ + Guanosine 5'-triphosphate,3'-diphosphate in the cytosol. Gtp Diphosphokinase (EC 2.7.6.5), encoded by nek:CGZ77_00915 or nmj:NM96_08420 or psc:A458_18515 or nmn:NMCC_1648.
- Guanosine 5'-triphosphate,3'-diphosphate + H2O => Guanosine 3',5'-bis(diphosphate) + Phosphate + H+ in the cytosol. Guanosine-5'-Triphosphate,3'-Diphosphate Pyrophosphatase (EC 3.6.1.11, 3.6.1.40), encoded by tav:G4V39_10830 or nel:NELON_06635 or tid:Thein_0147.
- H2O + Guanosine 3',5'-bis(diphosphate) => PPi + GDP in the cytosol. Guanosine-3',5'-bis(diphosphate) 3'-pyrophosphohydrolase (EC 3.1.7.2), encoded by nek:CGZ77_00915.
- ATP + L-Aspartate + 5'-Phosphoribosyl-4-carboxy-5-aminoimidazole => ADP + Phosphate + 2 H+ + SAICAR in the cytosol. Phosphoribosylaminoimidazole-Succinocarboxamide Synthetase (EC 6.3.2.6), encoded by nel:NELON_05660.
- SAICAR <=> Fumarate + AICAR in the cytosol. 6-N-(1,2-Dicarboxyethyl)Amp Amp-Lyase (EC 4.3.2.2), encoded by bhm:D558_2621 or nel:NELON_01315.
- Adenylosuccinate <=> AMP + Fumarate in the cytosol. 6-N-(1,2-dicarboxyethyl)AMP AMP-lyase (EC 4.3.2.2), encoded by bhm:D558_2621 or nel:NELON_01315.
- AICAR + 10-Formyltetrahydrofolate <=> FAICAR + Tetrahydrofolate in the cytosol. 10-Formyltetrahydrofolate:5'-phosphoribosyl-5-amino-4- (EC 2.1.2.3), encoded by nsi:A6J88_05530.
- 10-Formyltetrahydrofolate + GAR <=> H+ + Tetrahydrofolate + N-Formyl-GAR in the cytosol. Phosphoribosylglycinamide Formyltransferase (EC 2.1.2.2), encoded by nel:NELON_03460.
- N-Formyl-GAR + H2O + ATP + L-Glutamine => ADP + Phosphate + L-Glutamate + H+ + 5'-Phosphoribosylformylglycinamidine in the cytosol. Phosphoribosylformylglycinamidine Synthase (EC 6.3.5.3), encoded by nel:NELON_07175.
- 5'-Phosphoribosylformylglycinamidine + ATP <=> AIR + ADP + Phosphate + H+ in the cytosol. Phosphoribosylformylglycinamidine Cyclo-Ligase (EC 6.3.3.1), encoded by nel:NELON_07160.
- ATP + H2CO3 + AIR => 5-phosphoribosyl-5-carboxyaminoimidazole + ADP + Phosphate + 2 H+ in the cytosol. 5-Amino-1-(5-Phospho-D-Ribosyl)Imidazole:Carbon-Dioxide Ligase (Adp-Forming) (EC 6.3.4.18), encoded by nmj:NM96_04000.
- FAICAR => H2O + IMP in the cytosol. IMP 1,2-hydrolase (decyclizing) (EC 2.1.2.3, 3.5.4.10), encoded by nsi:A6J88_05530.
- H2O + IMP <=> Inosine + Phosphate in the cytosol. 5'-AMP nucleotidase (EC 3.1.3.5, 3.1.3.99), encoded by grc:GI584_21575 or bih:BIP78_1623 or nel:NELON_05610 or nel:NELON_09775 or hip:CGSHiEE_04680.
- GTP + L-Aspartate + IMP => Phosphate + GDP + 2 H+ + Adenylosuccinate in the cytosol. ADENYLOSUCCINATE-SYNTHASE-RXN (EC 6.3.4.4), encoded by nel:NELON_06550.
- H2O + AMP <=> alpha-D-Ribose 5-phosphate + Adenine in the cytosol. Amp Phosphoribohydrolase (EC 3.2.2.4), encoded by ebt:EBL_c08290.
- Adenine + PRPP => PPi + AMP + H+ in the cytosol. ADENPRIBOSYLTRAN-RXN (EC 2.4.2.7, 2.4.2.8), encoded by nel:NELON_08910 or syf:Synpcc7942_2454.
- ATP + IDP <=> ADP + ITP in the cytosol. ATP:IDP phosphotransferase (EC 2.7.4.6), encoded by nel:NELON_04795.
- ITP + H2O => PPi + 2 H+ + IMP in the cytosol. Inosine 5'-triphosphate pyrophosphohydrolase (EC 3.6.1.-, 3.6.1.19, 3.6.1.8), encoded by nel:NELON_08020 or gct:GC56T3_0826.
- =>. ATP:ADP phosphatransferase, encoded by nel:NELON_04795. Closed in the default model.
- ATP + GDP <=> ADP + GTP in the cytosol. Gdp Phosphotransferase (EC 2.7.4.6), encoded by nel:NELON_04795.
- dIDP + ATP <=> dITP + ADP in the cytosol. Atp:Didp Phosphotransferase (EC 2.7.4.6), encoded by nel:NELON_04795.
- dITP + H2O => dIMP + PPi + 2 H+ in the cytosol. 2'-Deoxyinosine-5'-triphosphate pyrophosphohydrolase (EC 3.6.1.-, 3.6.1.19), encoded by nel:NELON_08020 or gct:GC56T3_0826.
- PPi + AMP + H+ => PRPP + Adenine in the cytosol. Amp:Diphosphate Phospho-D-Ribosyltransferase (EC 2.4.2.7, 2.4.2.8), no gene assigned.
- PRPP + H2O + L-Glutamine => PPi + L-Glutamate + H+ + 5-Phosphoribosylamine in the cytosol. Glutamine Ribosylpyrophosphate 5-Phosphate Amidotransferase (EC 2.4.2.14), encoded by nel:NELON_04350.
- 5-Phosphoribosylamine + ATP + Glycine => GAR + ADP + Phosphate + H+ in the cytosol. Phosphoribosylglycinamide Synthetase (EC 6.3.4.13), encoded by nel:NELON_10375.
- PRPP + Guanine => PPi + H+ + GMP in the cytosol. Diphosphate 5-Phospho-Alpha-D-Ribosyltransferase (EC 2.4.2.22, 2.4.2.7, 2.4.2.8), encoded by nel:NELON_08910 or sfd:USDA257_c36940 or syf:Synpcc7942_2454.
- 5-Amino-4-imidazolecarboxyamide + PRPP => AICAR + PPi + H+ in the cytosol. 1-(5'-Phosphoribosyl)-5-Amino-4-Imidazolecarboxamide:Pyrophosphate Phosphoribosyltransferase (EC 2.4.2.7), encoded by nel:NELON_08910 or syf:Synpcc7942_2454.
- XAN + PRPP => PPi + H+ + XMP in the cytosol. Xmp:Pyrophosphate Phosphoribosyltransferase (EC 2.4.2.22, 2.4.2.8), encoded by sfd:USDA257_c36940.

Genes: brk:CWS35_01960, rpt:Rpal_0824, nel:NELON_09580, met:M446_5479, pmob:HG718_01310, nsi:A6J88_11435, taz:TREAZ_1731, sen:SACE_1473, sno:Snov_3279, btg:BTB_502p06140, nel:NELON_08905, pje:CRM71_01200, nel:NELON_10445, ebv:F0358_08260, nel:NELON_07160, grc:GI584_21575, pjd:Pjdr2_5940, bih:BIP78_1623, nel:NELON_05610, nel:NELON_09775, hip:CGSHiEE_04680, nel:NELON_08080, ssg:Selsp_1416, nel:NELON_10435, rub:GBA63_18945, nsi:A6J88_09270, gps:C427_1952, dra:DR_2453, tav:G4V39_10830, nel:NELON_06635, tid:Thein_0147, nel:NELON_10375, nel:NELON_08020, gct:GC56T3_0826, pho:PH1001, suli:C1J05_04215, nel:NELON_04350, nsf:FAH66_02520, nel:NELON_08880, nel:NELON_03950, nel:NELON_03940, ttn:TTX_1445, nel:NELON_07175, nsi:A6J88_05530, nel:NELON_08420, pspg:AK823_06065, nel:NELON_07715, nel:NELON_08910, syf:Synpcc7942_2454, sfd:USDA257_c36940, nel:NELON_11520, arp:NIES39_E02730, lbo:LBWT_16550, metu:GNH96_15220, pser:ABRG53_0221, nel:NELON_09440, nel:NELON_06630, nmj:NM96_04000, bhm:D558_2621, nel:NELON_01315, sami:SAMIE_1025460, nek:CGZ77_00915, nmj:NM96_08420, psc:A458_18515, nmn:NMCC_1648, nel:NELON_03460, nel:NELON_05660, nel:NELON_06550, ebt:EBL_c08290, nel:NELON_05250, nel:NELON_04795